Exchange and demand reactions in Clostridioides difficile 630
Subsystem of Clostridium difficile 630 (csbl/Jenior_CdifficileGENRE_2021), a genome-scale metabolic model of Clostridioides difficile 630. It holds 66 reactions.

Boundary reactions, extracellular, both ways: GLUM; H2O; L-Glutamate; Na+; L-Arginine; Fe2+; Phosphate; Sucrose; H+; N-Acetyl-D-glucosamine; L-Alanine; Riboflavin; D-Alanine; Cytosine; Mg; K+; Thiamin; L-Tryptophan; Co2+; Cl-; BIOT; CO2; Ca2+; ocdca; L-Valine; L-Lysine; Folate; L-Isoleucine; Mn2+; meso-2,6-Diaminopimelate; L-Cysteine; PAN; Pyridoxol; Neu5Ac; L-Leucine; L-Phenylalanine; D-Proline; L-Histidine; L-Asparagine; L-Serine; L-Threonine; L-Aspartate; 2-Methylbutyrate; 4-Hydroxymandelate; Succinate; Acetate; Propionate; NH3; Nicotinamide; ABEE; D-Aspartate; 2-keto-3-deoxygluconate; D-fructose-6-phosphate; 4-Hydroxybenzoate; 2-Hydroxybutyrate; Fumarate; Formate; Guanosine; Deoxyguanosine; Adenosine; Deoxycytidine; Deoxyuridine; D-Glutamate; Cystathionine; Guanine.

Boundary reactions, cytosol, leaves the system: Biomass.